Cardiolipin Biosynthesis CL(14:0/14:0/18:2(9Z,12Z)/20:3(5Z,8Z,11Z)) (SMP0082753, PW083771)

Organism: Caenorhabditis elegans
Category: Metabolite Pathway / Metabolic

Summary
Cardiolipin (CL) is an important component of the inner mitochondrial membrane where it constitutes about 20% of the total lipid composition. It is essential for the optimal function of numerous enzymes that are involved in mitochondrial energy metabolism (Wikipedia). Cardiolipin biosynthesis occurs mainly in the mitochondria, but there also exists an alternative synthesis route for CDP-diacylglycerol that takes place in the endoplasmic reticulum. This second route may supplement this pathway. All membrane-localized enzymes are coloured dark green in the image. First, dihydroxyacetone phosphate (or glycerone phosphate) from glycolysis is used by the cytosolic enzyme glycerol-3-phosphate dehydrogenase [NAD(+)] to synthesize sn-glycerol 3-phosphate. Second, the mitochondrial outer membrane enzyme glycerol-3-phosphate acyltransferase esterifies an acyl-group to the sn-1 position of sn-glycerol 3-phosphate to form 1-acyl-sn-glycerol 3-phosphate (lysophosphatidic acid or LPA). Third, the enzyme 1-acyl-sn-glycerol-3-phosphate acyltransferase converts LPA into phosphatidic acid (PA or 1,2-diacyl-sn-glycerol 3-phosphate) by esterifying an acyl-group to the sn-2 position of the glycerol backbone. PA is then transferred to the inner mitochondrial membrane to continue cardiolipin synthesis. Fourth, magnesium-dependent phosphatidate cytidylyltransferase catalyzes the conversion of PA into CDP-diacylglycerol. Fifth, CDP-diacylglycerol--glycerol-3-phosphate 3-phosphatidyltransferase synthesizes phosphatidylglycerophosphate (PGP). Sixth, phosphatidylglycerophosphatase and protein-tyrosine phosphatase dephosphorylates PGP to form phosphatidylglycerol (PG). Last, cardiolipin synthase catalyzes the synthesis of cardiolipin by transferring a phosphatidyl group from a second CDP-diacylglycerol to PG.

Reactions and transport
1. NADH + Dihydroxyacetone phosphate + Hydrogen Ion => NAD + Glycerol 3-phosphate; catalyst: Glycerol-3-phosphate dehydrogenase [NAD(+)], cytoplasmic (gpdh-2)
2. Tetradecanoyl-CoA + Glycerol 3-phosphate => Coenzyme A + LPA(14:0/0:0); catalyst: Probable glycerol-3-phosphate acyltransferase, mitochondrial (acl-6)
3. LPA(14:0/0:0) + Tetradecanoyl-CoA => Coenzyme A + PA(14:0/14:0); catalyst: Putative 1-acyl-sn-glycerol-3-phosphate acyltransferase acl-1 (acl-1)
4. Transport: PA(14:0/14:0) [Mitochondrial Outer Membrane] => PA(14:0/14:0) [Mitochondrial Inner Membrane]
5. PA(14:0/14:0) + Cytidine triphosphate => CDP-DG(14:0/14:0) + Pyrophosphate; catalyst: Phosphatidate cytidylyltransferase (cdgs-1); EC 2.7.7.41
6. CDP-DG(14:0/14:0) + Glycerol 3-phosphate => Cytidine monophosphate + PGP(14:0/14:0); catalyst: CDP-diacylglycerol--glycerol-3-phosphate 3-phosphatidyltransferase (pgs-1); EC 2.7.8.5
7. Water + PGP(14:0/14:0) => PG(14:0/14:0) + Phosphate; catalyst: Uncharacterized protein (F13D11.3)
8. CDP-DG(18:2(9Z,12Z)/20:3(5Z,8Z,11Z)) + PG(14:0/14:0) => Cytidine monophosphate + CL(14:0/14:0/18:2(9Z,12Z)/20:3(5Z,8Z,11Z)); catalyst: Probable cardiolipin synthase (CMP-forming) (crls-1)

Linked pathways
Glycolysis via Dihydroxyacetone phosphate

Proteins
Probable glycerol-3-phosphate dehydrogenase 2 (gpdh-2, P34517); Probable cardiolipin synthase (CMP-forming) (crls-1, O01916); Uncharacterized protein (F13D11.3, Q19388); CDP-diacylglycerol--glycerol-3-phosphate 3-phosphatidyltransferase (pgs-1, Q9BL79); Phosphatidate cytidylyltransferase (cdgs-1, P53439); Putative 1-acyl-sn-glycerol-3-phosphate acyltransferase acl-1 (acl-1, Q93841); Probable glycerol-3-phosphate acyltransferase, mitochondrial (acl-6, Q22949)

Metabolites
CDP-DG(14:0/14:0); CDP-DG(18:2(9Z,12Z)/20:3(5Z,8Z,11Z)); CL(14:0/14:0/18:2(9Z,12Z)/20:3(5Z,8Z,11Z)); Coenzyme A; Cytidine monophosphate; Cytidine triphosphate; Dihydroxyacetone phosphate; Glycerol 3-phosphate; Hydrogen Ion; LPA(14:0/0:0); NAD; NADH; PA(14:0/14:0); PG(14:0/14:0); PGP(14:0/14:0); Phosphate; Pyrophosphate; Tetradecanoyl-CoA; Water

References
PMID 22409430, PMID 28978773, PMID 26121959, PMID 7906398, PMID 9851916, PMID 24449268